Leptolyngbya_sp.O-77 (paromita98/RECONSTRUCTION-OF-GENOME-SCALE-METABOLIC-MODEL): CDP-diacylglycerol biosynthesis I
Organism: an organism or community that the file does not name
34 reactions and 3 genes.

- H+ + NADH + Glycerone-phosphate -> NAD + Glycerol-3-phosphate in the cytosol. sn-Glycerol-3-phosphate:NAD+ 2-oxidoreductase (EC 1.1.1.8), encoded by NZ_AP017367_1_2100288_2101181.
- H+ + NADPH + Glycerone-phosphate -> NADP + Glycerol-3-phosphate in the cytosol. sn-Glycerol-3-phosphate:NADP+ 2-oxidoreductase (EC 1.1.1.94), encoded by NZ_AP017367_1_2100288_2101181.
- Acyl-CoA + 2-Acyl-sn-glycerol 3-phosphate -> H+ + CoA + 1,2-diacyl-sn-glycerol 3-phosphate in the cytosol. Acyl-CoA:2-acyl-sn-glycerol-3-phosphate O-acyltransferase (EC 2.3.1.51), encoded by NZ_AP017367_1_2674524_2673886.
- CTP + 1,2-diacyl-sn-glycerol 3-phosphate <-> PPi + H+ + CDP-diacylglycerol in the cytosol. CTP:phosphatidate cytidyltransferase (EC 2.7.7.41), encoded by NZ_AP017367_1_298460_297681.
- H+ + Dodecanoyl-ACP + 1-dodecanoyl-sn-glycerol 3-phosphate -> ACP + 1,2-didodecanoyl-sn-glycerol 3-phosphate in the cytosol. 1-tetradecanoyl-sn-glycerol 3-phosphate O-acyltransferase (n-C12:0) (EC 2.3.1.51), encoded by NZ_AP017367_1_2674524_2673886.
- H+ + Myristoyl-ACP + 1-tetradecanoyl-sn-glycerol 3-phosphate <-> ACP + 1,2-ditetradecanoyl-sn-glycerol 3-phosphate in the cytosol. 1-tetradecanoyl-sn-glycerol 3-phosphate O-acyltransferase (n-C14:0) (EC 2.3.1.51), encoded by NZ_AP017367_1_2674524_2673886.
- CTP + 1,2-ditetradecanoyl-sn-glycerol 3-phosphate -> PPi + H+ + CDP-1,2-ditetradecanoylglycerol in the cytosol. CDP-diacylglycerol synthetase (n-C14:0) (EC 2.7.7.41), encoded by NZ_AP017367_1_298460_297681.
- CTP + 1,2-didodecanoyl-sn-glycerol 3-phosphate -> PPi + H+ + CDP-1,2-didodecanoylglycerol in the cytosol. CDP-diacylglycerol synthetase (n-C12:0) (EC 2.7.7.41), encoded by NZ_AP017367_1_298460_297681.
- Tetradecenoyl-ACP + 1-tetradec-7-enoyl-sn-glycerol 3-phosphate -> ACP + 1,2-ditetradec-7-enoyl-sn-glycerol 3-phosphate in the cytosol. 1-tetradec-7-enoyl-sn-glycerol 3-phosphate O-acyltransferase (n-C14:1) (EC 2.3.1.51), encoded by NZ_AP017367_1_2674524_2673886.
- CTP + 1,2-ditetradec-7-enoyl-sn-glycerol 3-phosphate -> PPi + H+ + CDP-1,2-ditetradec-7-enoylglycerol in the cytosol. CDP-diacylglycerol synthetase (n-C14:1) (EC 2.7.7.41), encoded by NZ_AP017367_1_298460_297681.
- Palmitoyl-ACP + 1-hexadecanoyl-sn-glycerol 3-phosphate -> ACP + 1,2-dihexadecanoyl-sn-glycerol 3-phosphate in the cytosol. 1-hexadecanoyl-sn-glycerol 3-phosphate O-acyltransferase (n-C16:0) (EC 2.3.1.51), encoded by NZ_AP017367_1_2674524_2673886.
- CTP + 1,2-dihexadecanoyl-sn-glycerol 3-phosphate -> PPi + H+ + CDP-1,2-dihexadecanoylglycerol in the cytosol. CDP-diacylglycerol synthetase (n-C16:0) (EC 2.7.7.41), encoded by NZ_AP017367_1_298460_297681.
- Hexadecenoyl-ACP + 1-hexadec-9-enoyl-sn-glycerol 3-phosphate -> ACP + 1,2-dihexadec-9-enoyl-sn-glycerol 3-phosphate in the cytosol. 1-hexadec-7-enoyl-sn-glycerol 3-phosphate O-acyltransferase (n-C16:1) (EC 2.3.1.51), encoded by NZ_AP017367_1_2674524_2673886.
- CTP + 1,2-dihexadec-9-enoyl-sn-glycerol 3-phosphate -> PPi + H+ + CDP-1,2-dihexadec-9-enoylglycerol in the cytosol. CDP-diacylglycerol synthetase (n-C16:1) (EC 2.7.7.41), encoded by NZ_AP017367_1_298460_297681.
- H+ + Octadecanoyl-ACP + 1-octadecanoyl-sn-glycerol 3-phosphate -> ACP + 1,2-dioctadecanoyl-sn-glycerol 3-phosphate in the cytosol. 1-octadecanoyl-sn-glycerol 3-phosphate O-acyltransferase (n-C18:0) (EC 2.3.1.51), encoded by NZ_AP017367_1_2674524_2673886.
- CTP + 1,2-dioctadecanoyl-sn-glycerol 3-phosphate -> PPi + H+ + CDP-1,2-dioctadecanoylglycerol in the cytosol. CDP-diacylglycerol synthetase (n-C18:0) (EC 2.7.7.41), encoded by NZ_AP017367_1_298460_297681.
- Octadecenoyl-ACP + 1-octadec-11-enoyl-sn-glycerol 3-phosphate -> ACP + 1,2-dioctadec-11-enoyl-sn-glycerol 3-phosphate in the cytosol. 1-octadec-7-enoyl-sn-glycerol 3-phosphate O-acyltransferase (n-C18:1) (EC 2.3.1.51), encoded by NZ_AP017367_1_2674524_2673886.
- CTP + 1,2-dioctadec-11-enoyl-sn-glycerol 3-phosphate -> PPi + H+ + CDP-1,2-dioctadec-11-enoylglycerol in the cytosol. CDP-diacylglycerol synthetase (n-C18:1) (EC 2.7.7.41), encoded by NZ_AP017367_1_298460_297681.
- Palmitoyl-CoA + 1-hexadecanoyl-sn-glycerol 3-phosphate -> CoA + 1,2-dihexadecanoyl-sn-glycerol 3-phosphate in the cytosol. palmitoyl-1-acylglycerol-3-phosphate O-acyltransferase (EC 2.3.1.51), encoded by NZ_AP017367_1_2674524_2673886.
- H+ + Myristoyl-CoA + 1-tetradecanoyl-sn-glycerol 3-phosphate -> CoA + 1,2-ditetradecanoyl-sn-glycerol 3-phosphate in the cytosol. myristoyl-1-acylglycerol-3-phosphate O-acyltransferase (EC 2.3.1.51), encoded by NZ_AP017367_1_2674524_2673886.
- H+ + strcoa + 1-octadecanoyl-sn-glycerol 3-phosphate -> CoA + 1,2-dioctadecanoyl-sn-glycerol 3-phosphate in the cytosol. stearoyl-1-acylglycerol-3-phosphate O-acyltransferase (EC 2.3.1.51), encoded by NZ_AP017367_1_2674524_2673886.
- fa11coa + 1-isoheptadecanoyl-sn-glycerol 3-phosphate -> H+ + CoA + 1,2-diisoheptadecanoyl-sn-glycerol 3-phosphate in the cytosol. isoheptadecanoyl-1-acylglycerol-3-phosphate O-acyltransferase (EC 2.3.1.51), encoded by NZ_AP017367_1_2674524_2673886.
- CTP + 1,2-diisoheptadecanoyl-sn-glycerol 3-phosphate <-> PPi + H+ + CDP-1,2-diisoheptadecanoylglycerol in the cytosol. isoheptadecanoyl-phosphatidate cytidylyltransferase (EC 2.7.7.41), encoded by NZ_AP017367_1_298460_297681.
- fa12coa + 1-anteisoheptadecanoyl-sn-glycerol 3-phosphate -> H+ + CoA + 1,2-dianteisoheptadecanoyl-sn-glycerol 3-phosphate in the cytosol. anteisoheptadecanoyl-1-acylglycerol-3-phosphate O-acyltransferase (EC 2.3.1.51), encoded by NZ_AP017367_1_2674524_2673886.
- CTP + 1,2-dianteisoheptadecanoyl-sn-glycerol 3-phosphate <-> PPi + H+ + CDP-1,2-dianteisoheptadecanoylglycerol in the cytosol. anteisoheptadecanoyl-phosphatidate cytidylyltransferase (EC 2.7.7.41), encoded by NZ_AP017367_1_298460_297681.
- fa1coa + 1-isotetradecanoyl-sn-glycerol 3-phosphate -> H+ + CoA + 1,2-diisotetradecanoyl-sn-glycerol 3-phosphate in the cytosol. isotetradecanoyl-1-acylglycerol-3-phosphate O-acyltransferase (EC 2.3.1.51), encoded by NZ_AP017367_1_2674524_2673886.
- CTP + 1,2-diisotetradecanoyl-sn-glycerol 3-phosphate <-> PPi + H+ + CDP-1,2-diisotetradecanoylglycerol in the cytosol. isotetradecanoyl-phosphatidate cytidylyltransferase (EC 2.7.7.41), encoded by NZ_AP017367_1_298460_297681.
- fa3coa + 1-isopentadecanoyl-sn-glycerol 3-phosphate -> H+ + CoA + 1,2-diisopentadecanoyl-sn-glycerol 3-phosphate in the cytosol. isopentadecanoyl-1-acylglycerol-3-phosphate O-acyltransferase (EC 2.3.1.51), encoded by NZ_AP017367_1_2674524_2673886.
- CTP + 1,2-diisopentadecanoyl-sn-glycerol 3-phosphate <-> PPi + H+ + CDP-1,2-diisopentadecanoylglycerol in the cytosol. isopentadecanoyl-phosphatidate cytidylyltransferase (EC 2.7.7.41), encoded by NZ_AP017367_1_298460_297681.
- fa4coa + 1-anteisopentadecanoyl-sn-glycerol 3-phosphate -> H+ + CoA + 1,2-dianteisopentadecanoyl-sn-glycerol 3-phosphate in the cytosol. anteisopentadecanoyl-1-acylglycerol-3-phosphate O-acyltransferase (EC 2.3.1.51), encoded by NZ_AP017367_1_2674524_2673886.
- CTP + 1,2-dianteisopentadecanoyl-sn-glycerol 3-phosphate <-> PPi + H+ + CDP-1,2-dianteisopentadecanoylglycerol in the cytosol. anteisopentadecanoyl-phosphatidate cytidylyltransferase (EC 2.7.7.41), encoded by NZ_AP017367_1_298460_297681.
- fa6coa + 1-isohexadecanoyl-sn-glycerol 3-phosphate -> H+ + CoA + 1,2-diisohexadecanoyl-sn-glycerol 3-phosphate in the cytosol. isohexadecanoyl-1-acylglycerol-3-phosphate O-acyltransferase (EC 2.3.1.51), encoded by NZ_AP017367_1_2674524_2673886.
- CTP + 1,2-diisohexadecanoyl-sn-glycerol 3-phosphate <-> PPi + H+ + CDP-1,2-diisohexadecanoylglycerol in the cytosol. isohexadecanoyl-phosphatidate cytidylyltransferase (EC 2.7.7.41), encoded by NZ_AP017367_1_298460_297681.
- CTP + 2-O-(3’-hydroxy)geranyl-3-O-geranyl-sn-glycerol -> PPi + CDP-2-O-(3’-hydroxy)geranyl-3-O-geranyl-sn-glycerol in the cytosol. CDP-2-O-(3'-hydroxy)geranyl-3-O-geranyl-sn-glycerol synthase (EC 2.7.7.41), encoded by NZ_AP017367_1_298460_297681.

Genes: NZ_AP017367_1_2100288_2101181, NZ_AP017367_1_298460_297681, NZ_AP017367_1_2674524_2673886